One subsystem of 06_mko_excel_model (xinlia/BuildGEM), a genome-scale metabolic model of Methylomonas koyamae: 3 reactions.
The model file names no subsystems; reactions are grouped by the subsystem or pathway that their identifiers have in BiGG, VMH, KEGG or MetaCyc, so a group may be only a fragment of its pathway.

reaction | equation | compartment | EC | gene rule | PMID
Pantoate---beta-alanine ligase | (R)-Pantoate + L-Alanine + ATP -> (R)-Pantothenate + AMP + 2 H+ + Diphosphate | cytosol | 6.3.2.1 | - | -
ATP:pantothenoyl-L-cysteine 4'-phosphotransferase | N-Pantothenoylcysteine + ATP -> N-((R)-4-Phosphopantothenoyl)-L-cysteine + ADP + H+ | cytosol | 2.7.1.33 | - | -
ATP:pantetheine 4'-phosphotransferase | Pantetheine + ATP -> Pantetheine 4'-phosphate + ADP + H+ | cytosol | 2.7.1.33, 2.7.1.34 | - | -

Subsystem: Pantothenate and CoA biosynthesis